Lipopolysaccharide biosynthesis in an organism or community that the file does not name
Subsystem of 2014_09_30_model_FIRST_GENERAL (marichards/methanococcus), a genome-scale metabolic model of an organism or community that the file does not name. It holds 18 reactions and 4 genes.
The model file names no subsystems; reactions are grouped by the subsystem or pathway that their identifiers have in BiGG, VMH, KEGG or MetaCyc, so a group may be only a fragment of its pathway.

1. 2-Dehydro-3-deoxy-D-octonate-8-phosphate, EC 2.5.1.55, 4.1.2.16
   H2O + Phosphoenolpyruvate + D-Arabinose5-phosphate -> H + Phosphate + 3-Deoxy-D-manno-octulosonate8-phosphate  (cytosol)

2. 3-Deoxy-D-manno-octulosonate-8-phosphate 8-phosphohydrolase, EC 3.1.3.45
   H2O + 3-Deoxy-D-manno-octulosonate8-phosphate -> H + Phosphate + KDO  (cytosol)

3. CTP:3-deoxy-D-manno-octulosonate cytidylyltransferase, EC 2.7.7.38
   CTP + KDO -> PPi + CMP-KDO  (cytosol)

4. 3-deoxy-D-manno-octulosonic acid transferase, EC 2.-.-.-
   Lipid_IVA + CMP-KDO -> CMP + KDO-lipid_IVA  (cytosol)

5. 3-deoxy-D-manno-octulosonic acid transferase, EC 2.-.-.-
   KDO-lipid_IVA + CMP-KDO -> CMP + kdo2-lipid_iva  (cytosol)

6. Endotoxin Synthesis (lauroyl transferase), EC 2.3.1.-
   Dodecanoyl-ACP + kdo2-lipid_iva -> ACP + Lauroyl-KDO2-lipid_IVA  (cytosol)

7. Endotoxin Synthesis (myristoyl transferase), EC 2.3.1.-
   Lauroyl-KDO2-lipid_IVA + Myristoyl-ACP -> ACP + kdo2-lipid_a  (cytosol)

8. (R)-3-Hydroxytetradecanoly-[acyl-carrier-protein]:UDP-N-acetyl-, EC 2.3.1.129
   UDP-N-acetylglucosamine + HMA -> ACP + UDP-3-O-beta-hydroxymyristoyl-N-acetylglucosamine  (cytosol)
   Genes: mmp0350

9. UDP-3-O-acetylglucosamine deacetylase, EC 3.5.1.-
   H2O + UDP-3-O-beta-hydroxymyristoyl-N-acetylglucosamine -> Acetate + UDP-3-O-beta-hydroxymyristoyl-D-glucosamine  (cytosol)

10. UDP-3-O-(3-hydroxymyristoyl)glucosamine acyltransferase, EC 2.3.1.-
   HMA + UDP-3-O-beta-hydroxymyristoyl-D-glucosamine -> H + ACP + UDP-2_3-bis3-hydroxytetradecanoylglucosamine  (cytosol)

11. UDP-2,3-bis(3-hydroxytetradecanoyl)glucosamine diphosphatase, EC 3.6.1.-
   H2O + UDP-2_3-bis3-hydroxytetradecanoylglucosamine -> UMP + Lipid_X  (cytosol)

12. UDP-2,3-bis(3-hydroxytetradecanoyl)-beta-D-glucosamine:2,3-bis-(3-, EC 2.4.1.182
   Lipid_X + UDP-2_3-bis3-hydroxytetradecanoylglucosamine -> UDP + Lipid_A_disaccharide  (cytosol)

13. ATP:2,3,2',3'-tetrakis(3-hydroxytetradecanoyl)-D-glucosaminyl-beta-, EC 2.7.1.130
   ATP + Lipid_A_disaccharide -> ADP + Lipid_IVA  (cytosol)

14. sedoheptulose 7-phosphate isomerase, EC 5.-.-.-
   Sedoheptulose7-phosphate -> D-Glycero-D-manno-heptose7-phosphate  (cytosol)

15. D-glycero-D-manno-heptose 7-phosphate kinase, EC 2.7.-.-, 2.7.1.-
   ATP + D-Glycero-D-manno-heptose7-phosphate -> ADP + D-Glycero-D-manno-heptose1-7-bisphosphate  (cytosol)

16. D-glycero-D-manno-heptose 1,7-bisphosphate phosphatase, EC 3.1.-.-
   H2O + D-Glycero-D-manno-heptose1-7-bisphosphate -> H + Phosphate + D-Glycero-D-manno-heptose1-phosphate  (cytosol)
   Genes: mmp0359 and mmp1170 and mmp0590

17. D-glycero-D-manno-hepose 1-phosphate adenyltransferase, EC 2.7.-.-, 2.7.7.-
   ATP + D-Glycero-D-manno-heptose1-phosphate -> PPi + ADP-D-glycero-D-manno-heptose  (cytosol)

18. ADP-D-glycero-D-manno-heptose 6-epimerase, EC 5.1.3.20
   ADP-D-glycero-D-manno-heptose -> ADP-L-glycero-D-manno-heptose  (cytosol)

Genes: mmp0359, mmp1170, mmp0590, mmp0350